Phenylalanine, tyrosine and tryptophan biosynthesis - Streptococcus pyogenes HSC5 (serotype M14)
KEGG pathway spyh00400
Organism: Streptococcus pyogenes HSC5 (serotype M14) (Prokaryotes > Bacteria > Bacilli > Streptococcus)
Genes are placed on KEGG's reference pathway by orthology. The organism may not use every step.
Only part of this genome's gene assignments is listed here.
Class: Metabolism > Amino acid metabolism

## Shikimate pathway, phosphoenolpyruvate + erythrose-4P => chorismate (module M00022, complete in this genome)
1) Phosphoenolpyruvate + D-Erythrose 4-phosphate => 2-Dehydro-3-deoxy-D-arabino-heptonate 7-phosphate. Phosphoenolpyruvate + D-Erythrose 4-phosphate + H2O <=> 2-Dehydro-3-deoxy-D-arabino-heptonate 7-phosphate + Orthophosphate (R01826, EC 2.5.1.54). Catalysed by 3-deoxy-7-phosphoheptulonate synthase: L897_06455.
2) 2-Dehydro-3-deoxy-D-arabino-heptonate 7-phosphate => 3-Dehydroquinate. 2-Dehydro-3-deoxy-D-arabino-heptonate 7-phosphate <=> 3-Dehydroquinate + Orthophosphate (R03083, EC 4.2.3.4). Catalysed by 3-dehydroquinate synthase: L897_06460.
3) 3-Dehydroquinate <=> 3-Dehydroshikimate. 3-Dehydroquinate <=> 3-Dehydroshikimate + H2O (R03084, EC 4.2.1.10). Catalysed by 3-dehydroquinate dehydratase I: aroD (L897_03305).
4) 3-Dehydroshikimate <=> Shikimate. Shikimate + NADP+ <=> 3-Dehydroshikimate + NADPH + H+ (R02413, EC 1.1.1.25). Catalysed by shikimate dehydrogenase: L897_02400.
5) Shikimate => Shikimate 3-phosphate. ATP + Shikimate <=> ADP + Shikimate 3-phosphate (R02412, EC 2.7.1.71). Catalysed by shikimate kinase: L897_05490.
6) Shikimate 3-phosphate <=> 5-O-(1-Carboxyvinyl)-3-phosphoshikimate. Phosphoenolpyruvate + Shikimate 3-phosphate <=> Orthophosphate + 5-O-(1-Carboxyvinyl)-3-phosphoshikimate (R03460, EC 2.5.1.19). Catalysed by 3-phosphoshikimate 1-carboxyvinyltransferase: L897_05495.
7) 5-O-(1-Carboxyvinyl)-3-phosphoshikimate => Chorismate. 5-O-(1-Carboxyvinyl)-3-phosphoshikimate <=> Chorismate + Orthophosphate (R01714, EC 4.2.3.5). Catalysed by chorismate synthase: L897_03310.

## Further reactions
- Chorismate => Anthranilate. Chorismate + Ammonia <=> Anthranilate + Pyruvate + H2O (R00985, EC 4.1.3.27). Catalysed by anthranilate synthase component II: L897_08495.
- Chorismate => Anthranilate. Chorismate + L-Glutamine <=> Anthranilate + Pyruvate + L-Glutamate (R00986, EC 4.1.3.27). Catalysed by anthranilate synthase component II: L897_08495.
- Chorismate <=> Prephenate (R01715, EC 5.4.99.5). Catalysed by chorismate mutase: L897_02945.

## Modules complete in this genome
- Shikimate pathway, phosphoenolpyruvate + erythrose-4P => chorismate (M00022)
